A KEGG organism pathway
Organism: Halanaeroarchaeum sulfurireducens HSR2 (Prokaryotes > Archaea > Methanobacteriota > Halanaeroarchaeum)
Derived from the reference map by orthology, which does not show that the pathway is active here.

Reactions
* 3'-Phosphoadenylyl sulfate => Sulfite. Thioredoxin + 3'-Phosphoadenylyl sulfate <=> Thioredoxin disulfide + Sulfite + Adenosine 3',5'-bisphosphate (R02021, EC 1.8.4.8). Catalysed by phosphoadenosine phosphosulfate reductase: HLASF_1540.
* Hydrogen sulfide => L-Cysteine. O-Acetyl-L-serine + Hydrogen sulfide <=> L-Cysteine + Acetate (R00897, EC 2.5.1.47). Catalysed by cysteine synthase: cysK (HLASF_1291).
* Links Hydrogen sulfide and Sulfur. Hydrogen sulfide + NAD+ <=> Sulfur + NADH + H+ (R10419, EC 1.8.1.18). Catalysed by CoA-dependent NAD(P)H sulfur oxidoreductase: HLASF_1265.
* Links Hydrogen sulfide and Sulfur. Hydrogen sulfide + NADP+ <=> Sulfur + NADPH + H+ (R10438, EC 1.8.1.18). Catalysed by CoA-dependent NAD(P)H sulfur oxidoreductase: HLASF_1265.

This pathway is Sulfur cycle - Halanaeroarchaeum sulfurireducens HSR2.
KEGG pathway hsu01320
Class: Pathway map

Modules complete in this genome
* Cysteine biosynthesis, serine => cysteine (M00021)
* Sulfur reduction, sulfur => sulfide (M00986)
